Pyrimidine synthesis in Brevibacterium massiliense 5401308
Subsystem of AGORA 1.03 Brevibacterium massiliense 5401308, a genome-scale metabolic model of Brevibacterium massiliense 5401308. It holds 25 reactions and 14 genes.

1. Carbamoyl-Phosphate Synthase (Glutamine-Hydrolysing), EC 6.3.5.5
   2 ATP + L-glutamine + Water + Bicarbonate → 2 ADP + Carbamoyl phosphate + L-glutamate(1-) + 2 proton + hydrogenphosphate  (cytosol)
   Genes: 1176165.3.peg.1118 or 1176165.3.peg.1119

2. aspartate carbamoyltransferase, EC 2.1.3.2
   L-aspartate(1-) + Carbamoyl phosphate → N-Carbamoyl-L-aspartate + proton + hydrogenphosphate  (cytosol)
   Genes: 1176165.3.peg.1122

3. Dihydroorotase, EC 3.5.2.3
   (S)-dihydroorotate + Water ⇌ N-Carbamoyl-L-aspartate + proton  (cytosol)
   Genes: 1176165.3.peg.1121

4. CTP Synthase (Glutamine), EC 6.3.4.2
   ATP + L-glutamine + Water + UTP → ADP + CTP + L-glutamate(1-) + 2 proton + hydrogenphosphate  (cytosol)

5. dihydoorotic acid dehydrogenase (quinone8)
   (S)-dihydroorotate + Ubiquinone-8 → Orotate + Ubiquinol-8  (cytosol)
   Genes: g.25151.CDS.700

6. Orotidine-5-phosphate pyrophosphate phosphoribosyltransferase
   Orotate + 5-Phospho-alpha-D-ribose 1-diphosphate → Orotidine 5-phosphate + Diphosphate  (cytosol)
   Genes: 1176165.3.peg.1909

7. Orotidine-5-Phosphate Decarboxylase, EC 4.1.1.23
   proton + Orotidine 5-phosphate → carbon dioxide + UMP  (cytosol)
   Genes: 1176165.3.peg.1117

8. dihydroorotic acid (menaquinone-8)
   (S)-dihydroorotate + Menaquinone 8 → Menaquinol 8 + Orotate  (cytosol)
   Genes: g.25151.CDS.700

9. Fumarate dependent DHORD, EC 1.3.98.1
   (S)-dihydroorotate + Fumarate → Orotate + Succinate  (cytosol)
   Genes: 1176165.3.peg.953

10. thymidine kinase GTPThymidine
   GTP + Thymidine → dTMP + GDP + proton  (cytosol)

11. Uridine Kinase (ATP:Uridine), EC 2.7.1.213, 2.7.1.48
   ATP + Uridine → ADP + proton + UMP  (cytosol)
   Genes: g.25151.CDS.567

12. cytidine kinase (dCTP:Cytidine)
   Cytidine + dCTP → CMP + dCDP + proton  (cytosol)
   Genes: g.25151.CDS.567

13. cytidine kinase (dUTP:Cytidine)
   Cytidine + dUTP → CMP + dUDP + proton  (cytosol)
   Genes: g.25151.CDS.567

14. cytidine kinase (dATP:Cytidine)
   Cytidine + dATP → CMP + dADP + proton  (cytosol)
   Genes: g.25151.CDS.567

15. cytidine kinase (dGTP:Cytidine)
   Cytidine + dGTP → CMP + dGDP + proton  (cytosol)
   Genes: g.25151.CDS.567

16. cytidine kinase (dTTP:Cytidine)
   Cytidine + dTTP → CMP + dTDP + proton  (cytosol)
   Genes: g.25151.CDS.567

17. uridine kinase (GTP:Uridine), EC 2.7.1.48
   GTP + Uridine → GDP + proton + UMP  (cytosol)
   Genes: g.25151.CDS.567

18. Urik3, EC 2.7.1.48
   ITP(3-) + Uridine → proton + IDP(3-) + UMP  (cytosol)
   Genes: g.25151.CDS.567

19. uridine kinase (UTP:Uridine)
   Uridine + UTP → proton + UDP + UMP  (cytosol)
   Genes: g.25151.CDS.567

20. uridine kinase (dCTP:Uridine)
   dCTP + Uridine → dCDP + proton + UMP  (cytosol)
   Genes: g.25151.CDS.567

21. uridine kinase (dUTP:Uridine)
   dUTP + Uridine → dUDP + proton + UMP  (cytosol)
   Genes: g.25151.CDS.567

22. uridine kinase (dATP:Uridine)
   dATP + Uridine → dADP + proton + UMP  (cytosol)
   Genes: g.25151.CDS.567

23. uridine kinase (dGTP:Uridine)
   dGTP + Uridine → dGDP + proton + UMP  (cytosol)
   Genes: g.25151.CDS.567

24. uridine kinase (dTTP:Uridine)
   dTTP + Uridine → dTDP + proton + UMP  (cytosol)
   Genes: g.25151.CDS.567

25. yUMP synthetase
   alpha-D-Ribose 5-phosphate + uracil ⇌ Water + Pseudouridine 5-phosphate  (cytosol)
   Genes: (g.25151.CDS.965 and g.25151.CDS.2065) or (unknown gene and g.25151.CDS.2076 and unknown gene and g.25151.CDS.1695 and g.25151.CDS.1258 and unknown gene)

Genes: 1176165.3.peg.1122, 1176165.3.peg.1118, 1176165.3.peg.1119, g.25151.CDS.700, 1176165.3.peg.953, 1176165.3.peg.1121, 1176165.3.peg.1117, 1176165.3.peg.1909, g.25151.CDS.567, g.25151.CDS.965, g.25151.CDS.2065, g.25151.CDS.2076, g.25151.CDS.1695, g.25151.CDS.1258